One subsystem of Published model iJR904, a genome-scale metabolic model of Escherichia coli str. K-12 substr. MG1655: 9 reactions and 8 genes.
The model file names no subsystems; reactions are grouped by the subsystem or pathway that their identifiers have in BiGG, VMH, KEGG or MetaCyc, so a group may be only a fragment of its pathway.

1. Imidazole-glycerol-3-phosphate synthase, EC 2.4.2.-, 4.1.3.-, 4.3.2.
   L-Glutamine + 5-[(5-phospho-1-deoxyribulos-1-ylamino)methylideneamino]-1-(5-phosphoribosyl)imidazole-4-carboxamide → 5-Amino-1-(5-Phospho-D-ribosyl)imidazole-4-carboxamide + D-erythro-1-(Imidazol-4-yl)glycerol 3-phosphate + L-Glutamate + H+  (cytosol)
   Genes: hisH and hisF

2. imidazoleglycerol-phosphate dehydratase, EC 4.2.1.19
   D-erythro-1-(Imidazol-4-yl)glycerol 3-phosphate → H2O + 3-(Imidazol-4-yl)-2-oxopropyl phosphate  (cytosol)
   Genes: hisB

3. histidinol-phosphate transaminase, EC 2.6.1.9
   L-Glutamate + 3-(Imidazol-4-yl)-2-oxopropyl phosphate → 2-Oxoglutarate + L-Histidinol phosphate  (cytosol)
   Genes: hisC

4. histidinol-phosphatase, EC 3.1.3.15
   H2O + L-Histidinol phosphate → L-Histidinol + Phosphate  (cytosol)
   Genes: hisB

5. histidinol dehydrogenase, EC 1.1.1.23
   H2O + L-Histidinol + 2 Nicotinamide adenine dinucleotide → 3 H+ + L-Histidine + 2 Nicotinamide adenine dinucleotide - reduced  (cytosol)
   Genes: hisD

6. phosphoribosylpyrophosphate synthetase, EC 2.7.6.1
   ATP + alpha-D-Ribose 5-phosphate ⇌ AMP + H+ + 5-Phospho-alpha-D-ribose 1-diphosphate  (cytosol)
   Genes: prs

7. ATP phosphoribosyltransferase, EC 2.4.2.17
   ATP + 5-Phospho-alpha-D-ribose 1-diphosphate → Diphosphate + 1-(5-Phosphoribosyl)-ATP  (cytosol)
   Genes: hisG

8. phosphoribosyl-ATP pyrophosphatase, EC 3.6.1.31
   H2O + 1-(5-Phosphoribosyl)-ATP → H+ + Diphosphate + 1-(5-Phosphoribosyl)-AMP  (cytosol)
   Genes: hisI

9. phosphoribosyl-AMP cyclohydrolase, EC 3.5.4.19
   H2O + 1-(5-Phosphoribosyl)-AMP → 1-(5-Phosphoribosyl)-5-[(5-phosphoribosylamino)methylideneamino]imidazole-4-carboxamide  (cytosol)
   Genes: hisI

Genes: hisG, hisD, hisB, hisC, hisH, hisF, hisI, prs

Subsystem: Histidine metabolism